SRR9206185.asm1 (Gibbons-Lab/2021_microbiome_course_data): TCA cycle
Organism: an organism or community that the file does not name
5 reactions and 9 genes.
The model file names no subsystems; reactions are grouped by the subsystem or pathway that their identifiers have in BiGG, VMH, KEGG or MetaCyc, so a group may be only a fragment of its pathway.

1. FRD5, EC 1.3.99.1
   Fumarate + Menaquinol 6 -> Menaquinone 6 + Succinate  (cytosol)

2. 2-oxoglutarate synthase (rev), EC 1.2.7.3
   2-Oxoglutarate + CoA + Oxidized ferredoxin -> H+ + CO2 + Reduced ferredoxin + Succinyl-CoA  (cytosol)
   Genes: k141_130_78 and k141_130_79

3. Pyruvate carboxylase, EC 6.4.1.1
   ATP + Bicarbonate + Pyruvate -> ADP + H+ + Oxaloacetate + Phosphate  (cytosol)
   Genes: k141_121_29 or k141_48_62 or k141_90_23 or k141_90_24 or (k141_121_29 and k141_90_23)

4. Pyruvate dehydrogenase (dihydrolipoamide dehydrogenase) reversible, EC 1.8.1.4
   Dihydrolipoamide + NAD+ -> H+ + Lipoamide + NADH  (cytosol)
   Genes: k141_140_31 or k141_33_27 or k141_99_72

5. Oxoglutarate dehydrogenase (lipoamide), EC 1.2.4.2
   2-Oxoglutarate + H+ + Lipoamide <-> CO2 + S Succinyldihydrolipoamide  (cytosol)

Genes: k141_130_78, k141_130_79, k141_121_29, k141_48_62, k141_90_23, k141_90_24, k141_140_31, k141_33_27, k141_99_72